ecoli-GEM (hongzhonglu/AlphaGEM): Pyruvate metabolism
Organism: Escherichia coli str. K-12 substr. MG1655
10 reactions and 37 genes.
The model file names no subsystems; reactions are grouped by the subsystem or pathway that their identifiers have in BiGG, VMH, KEGG or MetaCyc, so a group may be only a fragment of its pathway.

1. acetyl-CoA synthetase, EC 6.2.1.1
   Acetate + ATP + Coenzyme A => Diphosphate + AMP + Acetyl-CoA  (cytoplasm)
   Genes: acs [b4069]

2. acetaldehyde dehydrogenase (acetylating), EC 1.2.1.10
   Acetaldehyde + Coenzyme A + Nicotinamide adenine dinucleotide <=> H+ + Acetyl-CoA + Nicotinamide adenine dinucleotide - reduced  (cytoplasm)
   Genes: mhpF [b0351] or adhE [b1241]

3. phosphotransacetylase, EC 2.3.1.8
   Phosphate + Acetyl-CoA <=> Acetyl phosphate + Coenzyme A  (cytoplasm)
   Genes: pta [b2297] or eutD [b2458]

4. acetate kinase, EC 2.7.2.1, 2.7.2.15
   Acetate + ATP <=> Acetyl phosphate + ADP  (cytoplasm)
   Genes: ackA [b2296] or purT [b1849] or tdcD [b3115]

5. pyruvate synthase
   Pyruvate + Coenzyme A + 2 flavodoxin semi oxidized <=> CO2 + H+ + Acetyl-CoA + 2 Flavodoxin reduced  (cytoplasm)
   Genes: (ydbK [b1378] and fldA [b0684]) or (ydbK [b1378] and fldB [b2895])

6. alcohol dehydrogenase (ethanol)
   Ethanol + Nicotinamide adenine dinucleotide <=> Acetaldehyde + H+ + Nicotinamide adenine dinucleotide - reduced  (cytoplasm)
   Genes: adhE [b1241] or adhP [b1478]

7. oxaloacetate decarboxylase, EC 1.1.1.38, 1.1.1.40, 4.1.1.3
   Oxaloacetate + H+ => Pyruvate + CO2  (cytoplasm)
   Genes: eda [b1850]

8. pyruvate formate lyase, EC 2.3.1.54
   Pyruvate + Coenzyme A => Formate + Acetyl-CoA  (cytoplasm)
   Genes: (pflA [b0902] and pflB [b0903]) or (pflA [b0902] and tdcE [b3114]) or (pflD [b3951] and pflC [b3952]) or (pflA [b0902] and pflB [b0903] and grcA [b2579])

9. Formate-hydrogen lyase
   Formate + H+ => CO2 + H2  (cytoplasm)
   Genes: (fdhF [b4079] and hyfI [b2489] and hyfG [b2487] and hyfE [b2485] and hyfB [b2482] and hyfC [b2483] and hyfF [b2486] and hyfJ [b2490] and hyfH [b2488] and hyfD [b2484] and hyfA [b2481]) or (fdhF [b4079] and hycD [b2722] and hycC [b2723] and hycB [b2724] and hycF [b2720] and hycE [b2721] and hycG [b2719]) Closed in the default model.

10. D-lactate dehydrogenase, EC 1.1.1.28
   D-Lactate + Nicotinamide adenine dinucleotide <=> Pyruvate + H+ + Nicotinamide adenine dinucleotide - reduced  (cytoplasm)
   Genes: ldhA [b1380]

Genes: mhpF, adhE, acs, adhP, pflA, pflB, tdcE, pflD, pflC, grcA, pta, eutD, ackA, purT, tdcD, eda, fdhF, hyfI, hyfG, hyfE, hyfB, hyfC, hyfF, hyfJ, hyfH, hyfD, hyfA, hycD, hycC, hycB, hycF, hycE, hycG, ldhA, ydbK, fldA, fldB